Transport in Vibrio natriegens
Subsystem of Vibrio-natriegens-CCUG16371-M9 (27410/27410-2020-group-project-group-7_vibrio-natriegens), a genome-scale metabolic model of Vibrio natriegens. It holds 129 reactions and 189 genes.
The model file names no subsystems; reactions are grouped by the subsystem or pathway that their identifiers have in BiGG, VMH, KEGG or MetaCyc, so a group may be only a fragment of its pathway.

1. 2  hydroxymethyl phenol transport inout via proton symport (2HXMPt6)
   H+ [extracellular space] + 2 Hydroxymethyl phenol [extracellular space] ⇌ H+ [cytosol] + 2 Hydroxymethyl phenol [cytosol]

2. N-Acetyl-D-glucosamine transport via PEP:Pyr PTS (ACGApts)
   Phosphoenolpyruvate [cytosol] + N-Acetyl-D-glucosamine [extracellular space] → N-Acetyl-D-glucosamine 6-phosphate [cytosol] + Pyruvate [cytosol]
   Genes: WP_020333479.1 or (WP_014231135.1 and WP_014233083.1) or (WP_005382043.1 and WP_014231135.1 and WP_065302075.1) or (WP_005382043.1 and WP_014231102.1 and WP_020335630.1 and WP_065302075.1)

3. Adenosine transport in via proton symport (ADNt2)
   Adenosine [extracellular space] + H+ [extracellular space] → Adenosine [cytosol] + H+ [cytosol]
   Genes: WP_014232868.1

4. L-alanine transport via ABC system (ALAabc)
   ATP [cytosol] + H2O [cytosol] + L-Alanine [extracellular space] → ADP [cytosol] + L-Alanine [cytosol] + H+ [cytosol] + Phosphate [cytosol]
   Genes: (WP_014233946.1 and WP_020334353.1 and WP_065303244.1) or (WP_014233946.1 and WP_014233948.1 and WP_065302539.1 and WP_065303439.1)

5. L-arabinose transport via ABC system (ARBabc), EC 3.6.3.17
   ATP [cytosol] + H2O [cytosol] + L-Arabinose [extracellular space] → ADP [cytosol] + L-Arabinose [cytosol] + H+ [cytosol] + Phosphate [cytosol]
   Genes: (WP_014235069.1 and WP_014235070.1 and WP_081281040.1) or (WP_065303746.1 and WP_065303747.1 and WP_065303748.1)

6. L-arabinose transport via proton symport (ARBt2r)
   L-Arabinose [extracellular space] + H+ [extracellular space] ⇌ L-Arabinose [cytosol] + H+ [cytosol]
   Genes: WP_065303163.1

7. Arbutin transport via PEPPyr PTS (ARBTpts)
   Phosphoenolpyruvate [cytosol] + Arbutin [extracellular space] → Arbutin 6-phosphate [cytosol] + Pyruvate [cytosol]
   Genes: WP_014233083.1

8. L-aspartate transport via ABC system (ASPabc), EC 3.6.3.21
   ATP [cytosol] + H2O [cytosol] + L-Aspartate [extracellular space] → ADP [cytosol] + L-Aspartate [cytosol] + H+ [cytosol] + Phosphate [cytosol]
   Genes: WP_065298547.1 and WP_065303640.1

9. L aspartate reversible transport via proton symport (ASPt2r)
   L-Aspartate [extracellular space] + H+ [extracellular space] ⇌ L-Aspartate [cytosol] + H+ [cytosol]
   Genes: WP_065303984.1

10. Cadminum transport out via antiport (CD2t4)
   Cadmium [cytosol] + H+ [extracellular space] + Potassium [extracellular space] → H+ [cytosol] + Potassium [cytosol] + Cadmium [extracellular space]
   Genes: WP_065304010.1

11. Cellobiose transport via ATP transporter (CELLBabc)
   ATP [cytosol] + H2O [cytosol] + Cellobiose [extracellular space] → ADP [cytosol] + H+ [cytosol] + Phosphate [cytosol] + Cellobiose [cytosol]
   Genes: (WP_014230571.1 and WP_065300163.1 and WP_065303740.1) or (WP_045392224.1 and WP_065300162.1 and WP_065303740.1)

12. Choline transport via ABC system (CHLabc)
   ATP [cytosol] + H2O [cytosol] + Choline [extracellular space] → ADP [cytosol] + Choline [cytosol] + H+ [cytosol] + Phosphate [cytosol]
   Genes: WP_065303768.1

13. Choline sulfate transport in via ABC system (CHOLSabc_1)
   ATP [cytosol] + H2O [cytosol] + Choline sulfate [extracellular space] → ADP [cytosol] + H+ [cytosol] + Phosphate [cytosol] + Choline sulfate [cytosol]
   Genes: WP_065303768.1

14. Cobalt transport via ABC system (COabc)
   ATP [cytosol] + H2O [cytosol] + Co2+ [extracellular space] → ADP [cytosol] + Co2+ [cytosol] + H+ [cytosol] + Phosphate [cytosol]
   Genes: WP_065299658.1

15. L-carnitine transport via ABC system (CRNabc)
   ATP [cytosol] + H2O [cytosol] + L-Carnitine [extracellular space] → ADP [cytosol] + L-Carnitine [cytosol] + H+ [cytosol] + Phosphate [cytosol]
   Genes: WP_065303768.1

16. Chromate transport out via proton antiport (CRO4t3)
   H+ [extracellular space] + Chromate [cytosol] → H+ [cytosol] + Chromate [extracellular space]
   Genes: WP_014231722.1 or WP_014231723.1

17. Cytidine transport in via proton symport (CYTDt2)
   Cytidine [extracellular space] + H+ [extracellular space] → Cytidine [cytosol] + H+ [cytosol]
   Genes: WP_014232868.1

18. D-alanine transport via proton symport (DALAt2r)
   D-Alanine [extracellular space] + H+ [extracellular space] ⇌ D-Alanine [cytosol] + H+ [cytosol]
   Genes: WP_014230840.1 or WP_065301997.1 or WP_065302309.1

19. Dipeptide transport via ABC system  cgly (DIPEPabc15)
   ATP [cytosol] + H2O [cytosol] + Cys-Gly [extracellular space] → ADP [cytosol] + Cys-Gly [cytosol] + H+ [cytosol] + Phosphate [cytosol]
   Genes: WP_014230570.1 and WP_014230572.1 and WP_065302629.1

20. Ethanolamine transport inout via proton symport (ETHAt6)
   Ethanolamine [extracellular space] + H+ [extracellular space] → Ethanolamine [cytosol] + H+ [cytosol]
   Genes: WP_014233610.1

21. Iron (II) transport via ABC system (FE2abc)
   ATP [cytosol] + H2O [cytosol] + Fe2+ [extracellular space] → ADP [cytosol] + Fe2+ [cytosol] + H+ [cytosol] + Phosphate [cytosol]
   Genes: WP_014231158.1 or WP_014232919.1 or WP_020335453.1 or WP_065302086.1

22. Iron (III) transport via ABC system (FE3abc), EC 3.6.3.30
   ATP [cytosol] + H2O [cytosol] + Fe3+ [extracellular space] → ADP [cytosol] + Fe3+ [cytosol] + H+ [cytosol] + Phosphate [cytosol]
   Genes: WP_014231883.1 or WP_020335453.1 or WP_065299658.1

23. Iron  III  dicitrate transport via ABC system (FEDCabc)
   ATP [cytosol] + H2O [cytosol] + 2 Citrate [extracellular space] + Fe3+ [extracellular space] → ADP [cytosol] + 2 Citrate [cytosol] + Fe3+ [cytosol] + H+ [cytosol] + Phosphate [cytosol]
   Genes: WP_020333135.1 or WP_065302281.1 or WP_065302282.1 or WP_065303159.1 or (WP_020333135.1 and WP_065302281.1) or (WP_020333135.1 and WP_065302282.1) or (WP_065302281.1 and WP_065302282.1) or (WP_020333135.1 and WP_065302281.1 and WP_065302282.1)

24. D-fructose transport via PEP:Pyr PTS (FRUpts)
   Phosphoenolpyruvate [cytosol] + D-Fructose [extracellular space] → D-Fructose 1-phosphate [cytosol] + Pyruvate [cytosol]
   Genes: WP_014233081.1 or WP_014233083.1 or WP_065303647.1 or (WP_014233081.1 and WP_014233083.1) or (WP_005382043.1 and WP_065302075.1 and WP_065303645.1 and WP_065303647.1)

25. Fumarate reversible transport via symport (FUMt2r)
   Fumarate [extracellular space] + H+ [extracellular space] ⇌ Fumarate [cytosol] + H+ [cytosol]
   Genes: WP_014230983.1 or WP_065303525.1

26. Galactomannan transport via ABC system (GALMAN4abc)
   ATP [cytosol] + H2O [cytosol] + Galactomannan(n=4 repeat units mannose, alpha-1,4 man) [extracellular space] → ADP [cytosol] + H+ [cytosol] + Phosphate [cytosol] + Galactomannan(n=4 repeat units mannose, alpha-1,4 man) [cytosol]
   Genes: WP_065303739.1 and WP_081280987.1

27. Galactomannan transport via ABC system (GALMAN6abc)
   ATP [cytosol] + H2O [cytosol] + Galactomannan(n=6 repeat units mannose, alpha-1,4 man) [extracellular space] → ADP [cytosol] + H+ [cytosol] + Phosphate [cytosol] + Galactomannan(n=6 repeat units mannose, alpha-1,4 man) [cytosol]
   Genes: WP_065303739.1 and WP_081280987.1

28. Galactitol transport via PEP:Pyr PTS (GALTpts)
   Phosphoenolpyruvate [cytosol] + Galactitol [extracellular space] → Galactitol 1-phosphate [cytosol] + Pyruvate [cytosol]
   Genes: WP_005382043.1 and WP_065302075.1

29. D-galacturonate transport via proton symport, reversible (GALURt2r)
   D-Galacturonate [extracellular space] + H+ [extracellular space] ⇌ D-Galacturonate [cytosol] + H+ [cytosol]
   Genes: WP_065303046.1

30. D-glucosamine transport via PEP:Pyr PTS (GAMpts)
   Phosphoenolpyruvate [cytosol] + D-Glucosamine [extracellular space] → D-Glucosamine 6-phosphate [cytosol] + Pyruvate [cytosol]
   Genes: WP_014233083.1 or (WP_005382043.1 and WP_065302075.1)

31. Gamma butyrobetaine transport in via ABC system (GBBTNabc)
   ATP [cytosol] + H2O [cytosol] + Gamma-butyrobetaine [extracellular space] → ADP [cytosol] + Gamma-butyrobetaine [cytosol] + H+ [cytosol] + Phosphate [cytosol]
   Genes: WP_065303768.1

32. D-glucose transport via ABC system (GLCabc), EC 3.6.3.17
   ATP [cytosol] + H2O [cytosol] + D-Glucose [extracellular space] → ADP [cytosol] + D-Glucose [cytosol] + H+ [cytosol] + Phosphate [cytosol]
   Genes: WP_065303167.1

33. D-gluconate transport via proton symport, reversible (GLCNt2r)
   D-Gluconate [extracellular space] + H+ [extracellular space] ⇌ D-Gluconate [cytosol] + H+ [cytosol]
   Genes: WP_014230461.1 or WP_020333747.1 or WP_020333928.1

34. D-glucose transport via PEP:Pyr PTS (GLCpts)
   Phosphoenolpyruvate [cytosol] + D-Glucose [extracellular space] → D-Glucose 6-phosphate [cytosol] + Pyruvate [cytosol]
   Genes: WP_014232484.1 or (WP_005382043.1 and WP_065302075.1) or (WP_014232484.1 and WP_014233083.1) or (WP_005382043.1 and WP_014231102.1 and WP_020333479.1 and WP_065302075.1) or (WP_005382043.1 and WP_014231102.1 and WP_020335630.1 and WP_065302075.1)

35. D-glucuronate transport via proton symport, reversible (GLCURt2r)
   D-Glucuronate [extracellular space] + H+ [extracellular space] ⇌ D-Glucuronate [cytosol] + H+ [cytosol]
   Genes: WP_065303046.1

36. L-glutamine transport via ABC system (GLNabc), EC 3.6.3.21
   ATP [cytosol] + H2O [cytosol] + L-Glutamine [extracellular space] → ADP [cytosol] + L-Glutamine [cytosol] + H+ [cytosol] + Phosphate [cytosol]
   Genes: WP_014234123.1 or (WP_024373041.1 and WP_065303640.1) or (WP_014234124.1 and WP_020333576.1 and WP_065303047.1) or (WP_024373041.1 and WP_024373042.1 and WP_065303968.1)

37. L-glutamate transport via ABC system (GLUabc), EC 3.6.3.21
   ATP [cytosol] + H2O [cytosol] + L-Glutamate [extracellular space] → ADP [cytosol] + L-Glutamate [cytosol] + H+ [cytosol] + Phosphate [cytosol]
   Genes: (WP_024373041.1 and WP_024373042.1) or (WP_065298547.1 and WP_065303640.1)

38. L glutamate transport via proton symport  reversible (GLUt2r)
   L-Glutamate [extracellular space] + H+ [extracellular space] ⇌ L-Glutamate [cytosol] + H+ [cytosol]
   Genes: WP_014232414.1 or WP_065303984.1

39. Glucan transport via ATP transporter (GLUCAN2abc)
   ATP [cytosol] + H2O [cytosol] + Beta-1,3/1,4-glucan (Barley, n=6, Glc beta1->3,4 Glc) [extracellular space] → ADP [cytosol] + H+ [cytosol] + Phosphate [cytosol] + Beta-1,3/1,4-glucan (Barley, n=6, Glc beta1->3,4 Glc) [cytosol]

40. Glucan transport via ATP transporter (GLUCANabc)
   ATP [cytosol] + H2O [cytosol] + Beta-1,3/1,4-glucan (Barley, n=4, Glc beta1->3,4 Glc) [extracellular space] → ADP [cytosol] + H+ [cytosol] + Phosphate [cytosol] + Beta-1,3/1,4-glucan (Barley, n=4, Glc beta1->3,4 Glc) [cytosol]

41. Na+/glutamate symport (GLUt4)
   L-Glutamate [extracellular space] + Sodium [extracellular space] → L-Glutamate [cytosol] + Sodium [cytosol]
   Genes: WP_014232414.1 or WP_065297988.1 or WP_065302263.1 or WP_065303984.1

42. Glycerol 3 phosphate transport in via proton symport (GLY3Pt2)
   Glycerol 3-phosphate [extracellular space] + H+ [extracellular space] → Glycerol 3-phosphate [cytosol] + H+ [cytosol]
   Genes: WP_020334317.1

43. Glycine transport via ABC system (GLYabcpp)
   ATP [cytosol] + H2O [cytosol] + Glycine [periplasm] → ADP [cytosol] + Glycine [cytosol] + H+ [cytosol] + Phosphate [cytosol]
   Genes: WP_065302539.1 or (WP_014231906.1 and WP_014231907.1 and WP_020333315.1 and WP_020333316.1)

44. Glycine betaine transport via ABC system (GLYBabc)
   ATP [cytosol] + H2O [cytosol] + Glycine betaine [extracellular space] → ADP [cytosol] + Glycine betaine [cytosol] + H+ [cytosol] + Phosphate [cytosol]
   Genes: WP_014233073.1 or WP_065303768.1

45. Glycine betaine transport via proton symport, reversible (GLYBt2r)
   Glycine betaine [extracellular space] + H+ [extracellular space] ⇌ Glycine betaine [cytosol] + H+ [cytosol]
   Genes: WP_020335534.1 or WP_065303819.1

46. Sn-Glycerol 3-phosphate transport via ABC system (GLYC3Pabc), EC 3.6.3.20
   ATP [cytosol] + H2O [cytosol] + Glycerol 3-phosphate [extracellular space] → ADP [cytosol] + Glycerol 3-phosphate [cytosol] + H+ [cytosol] + Phosphate [cytosol]
   Genes: WP_065303744.1

47. Glycerol-3-phosphate : phosphate antiporter (GLYC3Pt6)
   Phosphate [cytosol] + Glycerol 3-phosphate [extracellular space] → Glycerol 3-phosphate [cytosol] + Phosphate [extracellular space]
   Genes: WP_020334317.1

48. Hexadecanoate transport via proton symport (HDCAt2)
   H+ [extracellular space] + Hexadecanoate (n-C16:0) [extracellular space] → H+ [cytosol] + Hexadecanoate (n-C16:0) [cytosol]
   Genes: WP_065303623.1

49. Hexadecanoate transport via proton symport (HDCAt2pp)
   H+ [periplasm] + Hexadecanoate (n-C16:0) [periplasm] → H+ [cytosol] + Hexadecanoate (n-C16:0) [cytosol]
   Genes: WP_065301875.1 or WP_065303623.1

50. Hexanesulfonate transport via ABC system (HEXSabc)
   ATP [cytosol] + H2O [cytosol] + Hexanesulfonate [extracellular space] → ADP [cytosol] + H+ [cytosol] + Phosphate [cytosol] + Hexanesulfonate [cytosol]
   Genes: WP_020335112.1 and WP_065303220.1

51. Mercury transport (HGt)
   Hg2+ [extracellular space] ⇌ Hg2+ [cytosol]

52. L-histidine transport via ABC system (HISabc), EC 3.6.3.21
   ATP [cytosol] + H2O [cytosol] + L-Histidine [extracellular space] → ADP [cytosol] + H+ [cytosol] + L-Histidine [cytosol] + Phosphate [cytosol]
   Genes: WP_014231302.1 and WP_065302145.1 and WP_065303695.1

53. Hydroquinone transport inout via proton symport (HQNt6)
   H+ [extracellular space] + Hydroquinone [extracellular space] ⇌ H+ [cytosol] + Hydroquinone [cytosol]

54. L-isoleucine transport via ABC system (ILEabc)
   ATP [cytosol] + H2O [cytosol] + L-Isoleucine [extracellular space] → ADP [cytosol] + H+ [cytosol] + L-Isoleucine [cytosol] + Phosphate [cytosol]
   Genes: (WP_014233946.1 and WP_020334353.1 and WP_065303244.1) or (WP_014233946.1 and WP_014233948.1 and WP_065302539.1 and WP_065303439.1)

55. L isoleucine reversible transport via proton symport (ILEt2r)
   H+ [extracellular space] + L-Isoleucine [extracellular space] ⇌ H+ [cytosol] + L-Isoleucine [cytosol]
   Genes: WP_014230844.1 or WP_020335308.1

56. Potassium transport via uniport (facilitated diffusion) (Kt1)
   Potassium [extracellular space] → Potassium [cytosol]
   Genes: WP_020332897.1

57. Lactose transport via ABC system (import) (LCTSabc)
   ATP [cytosol] + H2O [cytosol] + Lactose [extracellular space] → ADP [cytosol] + H+ [cytosol] + Lactose [cytosol] + Phosphate [cytosol]
   Genes: WP_065303747.1

58. L-leucine transport via ABC system (LEUabc)
   ATP [cytosol] + H2O [cytosol] + L-Leucine [extracellular space] → ADP [cytosol] + H+ [cytosol] + L-Leucine [cytosol] + Phosphate [cytosol]
   Genes: (WP_014233946.1 and WP_020334353.1 and WP_065303244.1) or (WP_014233946.1 and WP_014233948.1 and WP_065302539.1 and WP_065303439.1)

59. L leucine reversible transport via proton symport (LEUt2r)
   H+ [extracellular space] + L-Leucine [extracellular space] ⇌ H+ [cytosol] + L-Leucine [cytosol]
   Genes: WP_014230844.1 or WP_020335308.1

60. L-leucine transport in via sodium symport (LEUt4rpp)
   L-Leucine [periplasm] + Sodium [periplasm] ⇌ L-Leucine [cytosol] + Sodium [cytosol]
   Genes: WP_014230844.1

61. Laminoribiose transport via ABC-transporter (LMN2abc)
   ATP [cytosol] + H2O [cytosol] + Laminaribiose [extracellular space] → ADP [cytosol] + H+ [cytosol] + Phosphate [cytosol] + Laminaribiose [cytosol]
   Genes: WP_014230571.1 and WP_065300163.1 and WP_065303740.1

62. L lysine transport out via proton antiport reversible (LYSt3r)
   L-Lysine [cytosol] + H+ [extracellular space] → H+ [cytosol] + L-Lysine [extracellular space]
   Genes: WP_065298283.1

63. Malate HNa lactate antiporter (MALt10)
   L-Lactate [cytosol] + Sodium [cytosol] + 2 H+ [extracellular space] + L-Malate [extracellular space] → 2 H+ [cytosol] + L-Malate [cytosol] + L-Lactate [extracellular space] + Sodium [extracellular space]
   Genes: WP_065302698.1

64. L malate reversible transport via proton symport (MALt2r)
   H+ [extracellular space] + L-Malate [extracellular space] ⇌ H+ [cytosol] + L-Malate [cytosol]
   Genes: WP_014230983.1 or WP_065303525.1

65. Maltose transport via ABC system (MALTabc), EC 3.6.3.19
   ATP [cytosol] + H2O [cytosol] + Maltose [extracellular space] → ADP [cytosol] + H+ [cytosol] + Maltose [cytosol] + Phosphate [cytosol]
   Genes: WP_065303167.1 or WP_065303744.1 or (WP_014234862.1 and WP_014234863.1 and WP_014234864.1 and WP_014235001.1 and WP_065303927.1)

66. MALTHPabc
   ATP [cytosol] + H2O [cytosol] + Maltoheptaose [extracellular space] → ADP [cytosol] + H+ [cytosol] + Maltoheptaose [cytosol] + Phosphate [cytosol]
   Genes: WP_065303167.1

67. Maltohexaose transport via ABC system (MALTHXabc)
   ATP [cytosol] + H2O [cytosol] + Maltohexaose [extracellular space] → ADP [cytosol] + H+ [cytosol] + Maltohexaose [cytosol] + Phosphate [cytosol]
   Genes: WP_014234862.1 and WP_014234863.1 and WP_014234864.1 and WP_014235001.1 and WP_065303927.1

68. Maltose transport via PEP:Pyr PTS (MALTpts)
   Phosphoenolpyruvate [cytosol] + Maltose [extracellular space] → Maltose 6'-phosphate [cytosol] + Pyruvate [cytosol]
   Genes: (WP_014233083.1 and WP_065303296.1) or (WP_005382043.1 and WP_014231102.1 and WP_014235001.1 and WP_020333479.1 and WP_065302075.1)

69. Maltotriose transport via ABC system (MALTTRabc), EC 3.6.3
   ATP [cytosol] + H2O [cytosol] + Maltotriose [extracellular space] → ADP [cytosol] + H+ [cytosol] + Maltotriose [cytosol] + Phosphate [cytosol]
   Genes: WP_014234862.1 and WP_014234863.1 and WP_014234864.1 and WP_014235001.1 and WP_065303927.1

70. D-mannose transport via PEP:Pyr PTS (MANpts)
   Phosphoenolpyruvate [cytosol] + D-Mannose [extracellular space] → D-Mannose 6-phosphate [cytosol] + Pyruvate [cytosol]
   Genes: WP_014233083.1 or (WP_005382043.1 and WP_065302075.1)

71. L-methionine transport via ABC system (METabc)
   ATP [cytosol] + H2O [cytosol] + L-Methionine [extracellular space] → ADP [cytosol] + H+ [cytosol] + L-Methionine [cytosol] + Phosphate [cytosol]
   Genes: WP_014233312.1 or WP_020333576.1 or (WP_014231033.1 and WP_014231034.1 and WP_014231035.1)

72. L methionine S oxide transport via ABC system (METSabc)
   ATP [cytosol] + H2O [cytosol] + L Methionine S oxide [extracellular space] → ADP [cytosol] + H+ [cytosol] + Phosphate [cytosol] + L Methionine S oxide [cytosol]
   Genes: WP_014233312.1 or WP_020333576.1

73. L methionine R oxide transport via ABC system (METSRabc)
   ATP [cytosol] + H2O [cytosol] + L methionine R oxide [extracellular space] → ADP [cytosol] + H+ [cytosol] + Phosphate [cytosol] + L methionine R oxide [cytosol]
   Genes: WP_014233312.1 or WP_020333576.1

74. Magnesium transport in/out via permease (no H+) (MGt5)
   Magnesium [extracellular space] → Magnesium [cytosol]
   Genes: WP_014232829.1 or WP_065302840.1 or WP_065302912.1

75. Manganese transport via ABC system (MNabc), EC 3.6.3.35
   ATP [cytosol] + H2O [cytosol] + Mn2+ [extracellular space] → ADP [cytosol] + H+ [cytosol] + Mn2+ [cytosol] + Phosphate [cytosol]
   Genes: WP_065303829.1

76. Mannitol transport via PEP:Pyr PTS (MNLpts)
   Phosphoenolpyruvate [cytosol] + D-Mannitol [extracellular space] → D-Mannitol 1-phosphate [cytosol] + Pyruvate [cytosol]
   Genes: WP_014233083.1 or (WP_005382043.1 and WP_065301920.1 and WP_065302075.1)

77. Molybdate transport via ABC system (MOBDabc), EC 3.6.3.29
   ATP [cytosol] + H2O [cytosol] + Molybdate [extracellular space] → ADP [cytosol] + H+ [cytosol] + Molybdate [cytosol] + Phosphate [cytosol]
   Genes: WP_065302649.1 or WP_065303257.1 or WP_065303482.1 or (WP_065302649.1 and WP_065303257.1) or (WP_065302649.1 and WP_065303482.1) or (WP_065303481.1 and WP_065303482.1)

78. Methanesulfonate transport via ABC system (MSO3abc)
   ATP [cytosol] + H2O [cytosol] + Methanesulfonate [extracellular space] → ADP [cytosol] + H+ [cytosol] + Methanesulfonate [cytosol] + Phosphate [cytosol]
   Genes: WP_020335112.1 and WP_065303220.1

79. NADH: quinone oxidoreductas, NQR-type (NADHNQR)
   4 H+ [cytosol] + Sodium [cytosol] + NADH [cytosol] + Ubiquinone-8 [cytosol] → NAD+ [cytosol] + Ubiquinol-8 [cytosol] + 3 H+ [periplasm] + Sodium [periplasm]
   Genes: WP_014232789.1 and WP_014232790.1 and WP_014232791.1 and WP_014232792.1 and WP_014232793.1 and WP_065303103.1

80. Sodium proton antiporter (H:NA is 2) (NAt3_2)
   Sodium [cytosol] + 2 H+ [extracellular space] → 2 H+ [cytosol] + Sodium [extracellular space]
   Genes: WP_014232548.1

81. Ammonia ireversible transport (periplasm) (NH4tpp_1)
   H+ [periplasm] + Ammonium [periplasm] → H+ [cytosol] + Ammonium [cytosol]
   Genes: WP_014232922.1

82. Nickel transport via ABC system (NIabc), EC 3.6.3.24
   ATP [cytosol] + H2O [cytosol] + Nickel [extracellular space] → ADP [cytosol] + H+ [cytosol] + Nickel [cytosol] + Phosphate [cytosol]
   Genes: WP_014232939.1 or WP_065303538.1

83. Octadecanoate transport via proton symport (OCDCAt2)
   H+ [extracellular space] + Octadecanoate (n-C18:0) [extracellular space] → H+ [cytosol] + Octadecanoate (n-C18:0) [cytosol]
   Genes: WP_065303623.1

84. Octadecanoate transport via proton symport (OCDCAt2pp)
   H+ [periplasm] + Octadecanoate (n-C18:0) [periplasm] → H+ [cytosol] + Octadecanoate (n-C18:0) [cytosol]
   Genes: WP_014232634.1

85. Octadecenoate transport via proton symport (OCDCEAt2pp)
   H+ [periplasm] + Octadecenoate (n-C18:1) [periplasm] → H+ [cytosol] + Octadecenoate (n-C18:1) [cytosol]
   Genes: WP_014232634.1

86. Phosphate transport via ABC system (PIabc), EC 3.6.3.27
   ATP [cytosol] + H2O [cytosol] + Phosphate [extracellular space] → ADP [cytosol] + H+ [cytosol] + 2 Phosphate [cytosol]
   Genes: WP_014234909.1 or WP_065303722.1 or (WP_014234909.1 and WP_014234910.1 and WP_014234911.1 and WP_014234912.1)

87. Phosphate transport in/out via three Na+ symporter (PIt7)
   3 Sodium [extracellular space] + Phosphate [extracellular space] → 3 Sodium [cytosol] + Phosphate [cytosol]
   Genes: WP_024372782.1

88. L-proline transport via ABC system (PROabc)
   ATP [cytosol] + H2O [cytosol] + L-Proline [extracellular space] → ADP [cytosol] + H+ [cytosol] + Phosphate [cytosol] + L-Proline [cytosol]
   Genes: WP_065302444.1 and WP_065302445.1 and WP_065303768.1

89. Putrescine transport via ABC system (PTRCabc), EC 3.6.3.31
   ATP [cytosol] + H2O [cytosol] + Putrescine [extracellular space] → ADP [cytosol] + H+ [cytosol] + Phosphate [cytosol] + Putrescine [cytosol]
   Genes: WP_065303256.1 or WP_065303281.1 or (WP_065303256.1 and WP_065303282.1 and WP_065303283.1) or (WP_014231257.1 and WP_014231259.1 and WP_014231260.1 and WP_065302128.1) or (WP_014231828.1 and WP_065302498.1 and WP_065302500.1 and WP_162470574.1)

90. L-rhamnose transport (ATP-dependent) (RMNabc)
   ATP [cytosol] + H2O [cytosol] + L-Rhamnose [extracellular space] → ADP [cytosol] + H+ [cytosol] + Phosphate [cytosol] + L-Rhamnose [cytosol]
   Genes: WP_014230572.1 and WP_014235060.1 and WP_020334988.1 and WP_065302717.1 and WP_065303738.1

91. Ferredoxin:NAD oxidoreductase ( 2 protons traslocation) (RNF)
   3 H+ [cytosol] + NAD+ [cytosol] + Ferredoxin (reduced form 4:2) [cytosol] → NADH [cytosol] + 2 H+ [extracellular space] + Ferredoxin (oxidized form 4:2) [cytosol]
   Genes: WP_014232537.1 and WP_014232538.1 and WP_014232542.1 and WP_065302656.1 and WP_065303492.1 and WP_065303493.1

92. Salicin transport via PEP:Pyr PTS (SALCpts)
   Phosphoenolpyruvate [cytosol] + Salicin [extracellular space] → Pyruvate [cytosol] + Salicin 6-phosphate [cytosol]
   Genes: WP_014233083.1

93. L-serine transport via ABC system (periplasm) (SERabcpp)
   ATP [cytosol] + H2O [cytosol] + L-Serine [periplasm] → ADP [cytosol] + H+ [cytosol] + Phosphate [cytosol] + L-Serine [cytosol]
   Genes: WP_065302539.1

94. L serine reversible transport via proton symport (SERt2r)
   H+ [extracellular space] + L-Serine [extracellular space] ⇌ H+ [cytosol] + L-Serine [cytosol]
   Genes: WP_065303655.1

95. SKMt2
   H+ [extracellular space] + Shikimate [extracellular space] ⇌ H+ [cytosol] + Shikimate [cytosol]
   Genes: WP_065299621.1

96. Sulfate transport in via proton symport (SO4t2)
   H+ [extracellular space] + Sulfate [extracellular space] → H+ [cytosol] + Sulfate [cytosol]
   Genes: WP_014232500.1 or WP_020333466.1

97. Spermidine transport via ABC system (SPMDabc), EC 3.6.3.31
   ATP [cytosol] + H2O [cytosol] + Spermidine [extracellular space] → ADP [cytosol] + H+ [cytosol] + Phosphate [cytosol] + Spermidine [cytosol]
   Genes: WP_065303256.1 or WP_065303281.1 or (WP_065303256.1 and WP_065303282.1 and WP_065303283.1) or (WP_014231828.1 and WP_065302498.1 and WP_065302500.1 and WP_162470574.1)

98. Sulfur diffusion (St)
   Sulfur [extracellular space] ⇌ Sulfur [cytosol]
   Genes: none (spontaneous)

99. Succinate efflux via proton symport (SUCCt2b)
   H+ [cytosol] + Succinate [cytosol] → H+ [extracellular space] + Succinate [extracellular space]
   Genes: WP_020334755.1

100. Sucrose transport via PEP:Pyr PTS (SUCpts)
   Phosphoenolpyruvate [cytosol] + Sucrose [extracellular space] → Pyruvate [cytosol] + Sucrose 6-phosphate [cytosol]
   Genes: WP_014233083.1 or WP_014235004.1 or (WP_014230738.1 and WP_014233083.1) or (WP_005382043.1 and WP_014231102.1 and WP_065302075.1)

101. Sucrose ABC transporter (periplasm) (SUCRabcpp_syn)
   ATP [cytosol] + H2O [cytosol] + Sucrose [periplasm] → ADP [cytosol] + H+ [cytosol] + Phosphate [cytosol] + Sucrose [cytosol]
   Genes: WP_065303744.1

102. Sulfate transport via ABC system (SULabc), EC 3.6.3.25
   ATP [cytosol] + H2O [cytosol] + Sulfate [extracellular space] → ADP [cytosol] + H+ [cytosol] + Phosphate [cytosol] + Sulfate [cytosol]
   Genes: WP_065302212.1 or WP_065302649.1 or WP_065302763.1 or WP_065303257.1 or WP_065303281.1 or WP_065303482.1 or (WP_014231105.1 and WP_065302212.1) or (WP_065302649.1 and WP_065303257.1) or (WP_065302649.1 and WP_065303482.1)

103. Taurine transport via ABC system (TAURabc), EC 3.6.3.36
   ATP [cytosol] + H2O [cytosol] + Taurine [extracellular space] → ADP [cytosol] + H+ [cytosol] + Phosphate [cytosol] + Taurine [cytosol]
   Genes: (WP_020335112.1 and WP_065303220.1) or (WP_014235081.1 and WP_020335006.1 and WP_041170517.1)

104. Thiamine transport via ABC system (THMabc)
   ATP [cytosol] + H2O [cytosol] + Thiamin [extracellular space] → ADP [cytosol] + H+ [cytosol] + Phosphate [cytosol] + Thiamin [cytosol]
   Genes: WP_065301909.1 and WP_065301910.1 and WP_081280990.1

105. Thymidine transport in via proton symport (THMDt2)
   H+ [extracellular space] + Thymidine [extracellular space] → H+ [cytosol] + Thymidine [cytosol]
   Genes: WP_014232868.1

106. L threonine reversible transport via proton symport (THRt2r)
   H+ [extracellular space] + L-Threonine [extracellular space] ⇌ H+ [cytosol] + L-Threonine [cytosol]
   Genes: WP_065296297.1

107. Trehalose  transport via ABC system (TREabc)
   ATP [cytosol] + H2O [cytosol] + Trehalose [extracellular space] → ADP [cytosol] + H+ [cytosol] + Phosphate [cytosol] + Trehalose [cytosol]
   Genes: WP_065303167.1

108. Trehalose transport via PEP:Pyr PTS (TREpts), EC 2.7.1.69
   Phosphoenolpyruvate [cytosol] + Trehalose [extracellular space] → Pyruvate [cytosol] + Alpha,alpha'-Trehalose 6-phosphate [cytosol]
   Genes: WP_014233083.1 or (WP_005382043.1 and WP_014231038.1 and WP_014231102.1 and WP_065302075.1)

109. L tryptophan reversible transport via proton symport (TRPt2r)
   H+ [extracellular space] + L-Tryptophan [extracellular space] ⇌ H+ [cytosol] + L-Tryptophan [cytosol]
   Genes: WP_065300547.1

110. Thiosulfate transport via ABC system (TSULabc), EC 3.6.3.25
   ATP [cytosol] + H2O [cytosol] + Thiosulfate [extracellular space] → ADP [cytosol] + H+ [cytosol] + Phosphate [cytosol] + Thiosulfate [cytosol]
   Genes: WP_065302212.1 or WP_065302649.1 or WP_065302763.1 or WP_065303257.1 or WP_065303281.1 or WP_065303482.1 or (WP_065302649.1 and WP_065303257.1) or (WP_065302649.1 and WP_065303482.1)

111. Tetradecanoate transport via proton symport (TTDCAt2)
   H+ [extracellular space] + Tetradecanoate (n-C14:0) [extracellular space] → H+ [cytosol] + Tetradecanoate (n-C14:0) [cytosol]
   Genes: WP_065303623.1

112. L tyrosine reversible transport via proton symport (TYRt2r)
   H+ [extracellular space] + L-Tyrosine [extracellular space] ⇌ H+ [cytosol] + L-Tyrosine [cytosol]
   Genes: WP_065302530.1

113. Uracil transport in via proton symport (URAt2)
   H+ [extracellular space] + Uracil [extracellular space] → H+ [cytosol] + Uracil [cytosol]
   Genes: WP_014232730.1

114. L-valine transport via ABC system (VALabc)
   ATP [cytosol] + H2O [cytosol] + L-Valine [extracellular space] → ADP [cytosol] + H+ [cytosol] + Phosphate [cytosol] + L-Valine [cytosol]
   Genes: (WP_014233946.1 and WP_020334353.1 and WP_065303244.1) or (WP_014233946.1 and WP_014233948.1 and WP_065302539.1 and WP_065303439.1)

115. L valine reversible transport via proton symport (VALt2r)
   H+ [extracellular space] + L-Valine [extracellular space] ⇌ H+ [cytosol] + L-Valine [cytosol]
   Genes: WP_014230844.1 or WP_020335308.1

116. Xanthine transport in via proton symport (XANt2)
   H+ [extracellular space] + Xanthine [extracellular space] → H+ [cytosol] + Xanthine [cytosol]
   Genes: WP_014230556.1

117. Xylotriose ABC transport (XYL3abc)
   ATP [cytosol] + H2O [cytosol] + Xylotriose [extracellular space] → ADP [cytosol] + H+ [cytosol] + Phosphate [cytosol] + Xylotriose [cytosol]
   Genes: WP_065303738.1

118. D-xylose transport via ABC system (XYLabc)
   ATP [cytosol] + H2O [cytosol] + D-Xylose [extracellular space] → ADP [cytosol] + H+ [cytosol] + Phosphate [cytosol] + D-Xylose [cytosol]
   Genes: WP_014231883.1 or WP_065303167.1 or WP_065303738.1 or (WP_014230572.1 and WP_014232913.1 and WP_014235060.1 and WP_020334988.1 and WP_065302717.1)

119. Oligo-xylan ABC transport (XYLANabc)
   ATP [cytosol] + H2O [cytosol] + Xylan (4 backbone units, 1 glcur side chain) [extracellular space] → ADP [cytosol] + H+ [cytosol] + Phosphate [cytosol] + Xylan (4 backbone units, 1 glcur side chain) [cytosol]
   Genes: WP_065303738.1 or (WP_014230572.1 and WP_014232913.1 and WP_014235060.1 and WP_020334988.1 and WP_065302717.1)

120. Xylobiose ABC transport (XYLBabc)
   ATP [cytosol] + H2O [cytosol] + Xylobiose [extracellular space] → ADP [cytosol] + H+ [cytosol] + Phosphate [cytosol] + Xylobiose [cytosol]
   Genes: WP_065303738.1

121. D-xylose transport in via proton symport (XYLt2)
   H+ [extracellular space] + D-Xylose [extracellular space] → H+ [cytosol] + D-Xylose [cytosol]
   Genes: WP_065299828.1

122. Acetoin transport via ABC system (ACTNabc)
   ATP [cytosol] + H2O [cytosol] + R Acetoin [extracellular space] → ADP [cytosol] + H+ [cytosol] + Phosphate [cytosol] + R Acetoin [cytosol]
   Genes: WP_020334894.1 and WP_065303177.1 and WP_065303184.1

123. Acetoin efflux  via ABC system (ACTNabc1)
   ATP [cytosol] + H2O [cytosol] + R Acetoin [cytosol] → ADP [cytosol] + H+ [cytosol] + Phosphate [cytosol] + R Acetoin [extracellular space]
   Genes: WP_020334894.1 and WP_065303177.1 and WP_065303184.1

124. Formate transport in via proton symport (FORt2)
   Formate [extracellular space] + H+ [extracellular space] → Formate [cytosol] + H+ [cytosol]
   Genes: WP_014231503.1 or WP_065301137.1

125. Formate transport via diffusion (FORti)
   Formate [cytosol] → Formate [extracellular space]
   Genes: WP_014231503.1

126. D-ribose transport via ABC system (RIBabc), EC 3.6.3.17
   ATP [cytosol] + H2O [cytosol] + D-Ribose [extracellular space] → ADP [cytosol] + H+ [cytosol] + Phosphate [cytosol] + D-Ribose [cytosol]
   Genes: WP_014231883.1 or WP_014233771.1 or WP_065302807.1 or WP_065303167.1 or (WP_014234054.1 and WP_014234055.1 and WP_065298755.1 and WP_065303498.1)

127. D ribose transport out via ABC system (RIBabc1)
   ATP [cytosol] + H2O [cytosol] + D-Ribose [cytosol] → ADP [cytosol] + H+ [cytosol] + Phosphate [cytosol] + D-Ribose [extracellular space]
   Genes: WP_065302807.1

128. Zinc transport out via antiport (ZN2t4)
   Zinc [cytosol] + H+ [extracellular space] + Potassium [extracellular space] → H+ [cytosol] + Potassium [cytosol] + Zinc [extracellular space]
   Genes: WP_065304010.1

129. Zinc transport via ABC system (ZNabc), EC 3.6.3.5
   ATP [cytosol] + H2O [cytosol] + Zinc [extracellular space] → ADP [cytosol] + H+ [cytosol] + Phosphate [cytosol] + Zinc [cytosol]
   Genes: WP_065303829.1

Genes: WP_020333479.1, WP_014231135.1, WP_014233083.1, WP_005382043.1, WP_065302075.1, WP_014231102.1, WP_020335630.1, WP_020334894.1, WP_065303177.1, WP_065303184.1, WP_014232868.1, WP_014233946.1, WP_020334353.1, WP_065303244.1, WP_014233948.1, WP_065302539.1, WP_065303439.1, WP_014235069.1, WP_014235070.1, WP_081281040.1, WP_065303746.1, WP_065303747.1, WP_065303748.1, WP_065303163.1, WP_065298547.1, WP_065303640.1, WP_065303984.1, WP_065304010.1, WP_014230571.1, WP_065300163.1, WP_065303740.1, WP_045392224.1, WP_065300162.1, WP_065303768.1, WP_065299658.1, WP_014231722.1, WP_014231723.1, WP_014230840.1, WP_065301997.1, WP_065302309.1, WP_014230570.1, WP_014230572.1, WP_065302629.1, WP_014233610.1, WP_014231158.1, WP_014232919.1, WP_020335453.1, WP_065302086.1, WP_014231883.1, WP_020333135.1, WP_065302281.1, WP_065302282.1, WP_065303159.1, WP_014231503.1, WP_065301137.1, WP_014233081.1, WP_065303647.1, WP_065303645.1, WP_014230983.1, WP_065303525.1, WP_065303739.1, WP_081280987.1, WP_065303046.1, WP_065303167.1, WP_014230461.1, WP_020333747.1, WP_020333928.1, WP_014232484.1, WP_014234123.1, WP_024373041.1, WP_014234124.1, WP_020333576.1, WP_065303047.1, WP_024373042.1, WP_065303968.1, WP_014232414.1, WP_065297988.1, WP_065302263.1, WP_020334317.1, WP_014231906.1, WP_014231907.1, WP_020333315.1, WP_020333316.1, WP_014233073.1, WP_020335534.1, WP_065303819.1, WP_065303744.1, WP_065303623.1, WP_065301875.1, WP_020335112.1, WP_065303220.1, WP_014231302.1, WP_065302145.1, WP_065303695.1, WP_014230844.1, WP_020335308.1, WP_020332897.1, WP_065298283.1, WP_065302698.1, WP_014234862.1, WP_014234863.1, WP_014234864.1, WP_014235001.1, WP_065303927.1, WP_065303296.1, WP_014233312.1, WP_014231033.1, WP_014231034.1, WP_014231035.1, WP_014232829.1, WP_065302840.1, WP_065302912.1, WP_065303829.1, WP_065301920.1, WP_065302649.1, WP_065303257.1, WP_065303482.1, WP_065303481.1, WP_014232789.1, WP_014232790.1, WP_014232791.1, WP_014232792.1, WP_014232793.1, WP_065303103.1, WP_014232548.1, WP_014232922.1, WP_014232939.1, WP_065303538.1, WP_014232634.1, WP_014234909.1, WP_065303722.1, WP_014234910.1, WP_014234911.1, WP_014234912.1, WP_024372782.1, WP_065302444.1, WP_065302445.1, WP_065303256.1, WP_065303281.1, WP_065303282.1, WP_065303283.1, WP_014231257.1, WP_014231259.1, WP_014231260.1, WP_065302128.1, WP_014231828.1, WP_065302498.1, WP_065302500.1, WP_162470574.1, WP_014233771.1, WP_065302807.1, WP_014234054.1, WP_014234055.1, WP_065298755.1, WP_065303498.1, WP_014235060.1, WP_020334988.1, WP_065302717.1, WP_065303738.1, WP_014232537.1, WP_014232538.1, WP_014232542.1, WP_065302656.1, WP_065303492.1, WP_065303493.1, WP_065303655.1, WP_065299621.1, WP_014232500.1, WP_020333466.1, WP_020334755.1, WP_014235004.1, WP_014230738.1, WP_065302212.1, WP_065302763.1, WP_014231105.1, WP_014235081.1, WP_020335006.1, WP_041170517.1, WP_065301909.1, WP_065301910.1, WP_081280990.1, WP_065296297.1, WP_014231038.1, WP_065300547.1, WP_065302530.1, WP_014232730.1, WP_014230556.1, WP_014232913.1, WP_065299828.1